NT5048 (franciscozorrilla/melanie_screen_GEMs): Folate Metabolism
Organism: an organism or community that the file does not name
15 reactions and 14 genes.
The model file names no subsystems; reactions are grouped by the subsystem or pathway that their identifiers have in BiGG, VMH, KEGG or MetaCyc, so a group may be only a fragment of its pathway.

reaction | equation | compartment | EC | gene rule | PMID
Glycolaldehyde dehydrogenase | Glycolaldehyde + H2O + Nicotinamide adenine dinucleotide -> Glycolate + 2 H+ + Nicotinamide adenine dinucleotide - reduced | cytosol | 1.2.1.21 | NZ_CP070062_1_652 | -
2-amino-4-hydroxy-6-hydroxymethyldihydropteridine diphosphokinase | ATP + 2 Amino 4 hydroxy 6 hydroxymethyl 7 8 dihydropteridine -> AMP + H+ + 2 Amino 4 hydroxy 6 hydroxymethyl 7 8 dihydropteridine diphosphate C7H8N5O8P2 | cytosol | - | NZ_CP070062_1_2766 | -
Dihydropteroate synthase | 4-Aminobenzoate + 2 Amino 4 hydroxy 6 hydroxymethyl 7 8 dihydropteridine diphosphate C7H8N5O8P2 -> Dihydropteroate + Diphosphate | cytosol | 2.5.1.15 | NZ_CP070062_1_2765 | -
Dihydrofolate reductase | 7,8-Dihydrofolate + Nicotinamide adenine dinucleotide phosphate <-> Nicotinamide adenine dinucleotide phosphate - reduced + Folate | cytosol | - | NZ_CP070062_1_2994 | -
Folate reductase | Nicotinamide adenine dinucleotide phosphate - reduced + Folate -> 7,8-Dihydrofolate + Nicotinamide adenine dinucleotide phosphate | cytosol | 1.5.1.3 | NZ_CP070062_1_2994 | -
5 formethyltetrahydrofolate cyclo ligase | 5-Formyltetrahydrofolate + ATP -> ADP + 5,10-Methenyltetrahydrofolate + Phosphate | cytosol | 6.3.3.2 | NZ_CP070062_1_175 | -
Methenyltetrahydrofolate cyclohydrolase | H2O + 5,10-Methenyltetrahydrofolate <-> 10-Formyltetrahydrofolate + H+ | cytosol | 3.5.4.9 | NZ_CP070062_1_155 or NZ_CP070062_1_807 or NZ_CP070062_1_808 | -
Methylenetetrahydrofolate dehydrogenase (NADP) | 5,10-Methylenetetrahydrofolate + Nicotinamide adenine dinucleotide phosphate <-> 5,10-Methenyltetrahydrofolate + Nicotinamide adenine dinucleotide phosphate - reduced | cytosol | 1.5.1.5 | NZ_CP070062_1_807 | -
Tetrahydrofolate aminomethyltransferase | H2O + 5,10-Methenyltetrahydrofolate -> 5-Formyltetrahydrofolate + H+ | cytosol | 2.1.2.10 | NZ_CP070062_1_2755 | -
5-Formyltetrahydrofolate | 5-Formyltetrahydrofolate + L-Glutamate + H+ -> 5,6,7,8-Tetrahydrofolate + N-Formyl-L-glutamate | cytosol | 2.1.2.5 | - | -
Formate-tetrahydrofolate ligase | ATP + Formate + 5,6,7,8-Tetrahydrofolate -> 10-Formyltetrahydrofolate + ADP + Phosphate | cytosol | 6.3.4.3 | NZ_CP070062_1_155 | -
Glycine Cleavage System | Glycine + Nicotinamide adenine dinucleotide + 5,6,7,8-Tetrahydrofolate -> CO2 + 5,10-Methylenetetrahydrofolate + Nicotinamide adenine dinucleotide - reduced + Ammonium | cytosol | 2.1.2.10 | NZ_CP070062_1_2761 or (NZ_CP070062_1_2756 and NZ_CP070062_1_2758 and NZ_CP070062_1_2759) | -
5,10-methylenetetrahydrofolate reductase (NADH) | 2 H+ + 5,10-Methylenetetrahydrofolate + Nicotinamide adenine dinucleotide - reduced -> 5-Methyltetrahydrofolate + Nicotinamide adenine dinucleotide | cytosol | 1.5.1.20 | NZ_CP070062_1_3160 | -
5,10-methylenetetrahydrofolate reductase (NADH) | H+ + 5,10-Methylenetetrahydrofolate + Nicotinamide adenine dinucleotide - reduced -> 5-Methyltetrahydrofolate + Nicotinamide adenine dinucleotide | cytosol | 1.5.1.20 | NZ_CP070062_1_3160 | -
5 10 methylenetetrahydrofolatereductase  NADPH | 2 H+ + 5,10-Methylenetetrahydrofolate + Nicotinamide adenine dinucleotide phosphate - reduced -> 5-Methyltetrahydrofolate + Nicotinamide adenine dinucleotide phosphate | cytosol | 1.5.1.20 | NZ_CP070062_1_3160 | -

Genes: NZ_CP070062_1_2994, NZ_CP070062_1_2765, NZ_CP070062_1_175, NZ_CP070062_1_155, NZ_CP070062_1_652, NZ_CP070062_1_2761, NZ_CP070062_1_2756, NZ_CP070062_1_2758, NZ_CP070062_1_2759, NZ_CP070062_1_2766, NZ_CP070062_1_807, NZ_CP070062_1_808, NZ_CP070062_1_3160, NZ_CP070062_1_2755